Starch and sucrose metabolism in Escherichia coli BW2952
Subsystem of AGORA2 Escherichia coli BW2952, a genome-scale metabolic model of Escherichia coli BW2952, version 2.01. It holds 27 reactions and 33 genes.

reaction | equation | compartment | EC | gene rule | PMID
1,4-beta-D-Glucan glucohydrolase | cellobiose + H2O => 2 D-glucose | cytosol | 3.2.1.21 | WP_000871504.1 | -
beta-glucosidase (methyl-alpha-D-glucoside) | H2O + alpha-Methyl-D-glucoside <=> D-glucose + methanol | cytosol | 3.2.1.21 | WP_000871504.1 | -
beta-glucosidase | H2O + beta-Methylglucoside <=> D-glucose + methanol | cytosol | 3.2.1.21 | WP_000871504.1 | -
Maltose phosphorylase | Maltose + phosphate <=> beta D-Glucose 1-phosphate + D-glucose | cytosol | 2.4.1.8 | BWG_RS06345 and BWG_RS06345 | -
alpha,alpha-Trehalose:orthophosphate beta-D-glucosyltransferase | phosphate + Trehalose <=> beta D-Glucose 1-phosphate + D-glucose | cytosol | 2.4.1.64 | BWG_RS06345 and BWG_RS06345 | -
Sucrose:sucrose 1F-beta-D-fructosyltransferase | 2 Sucrose <=> 1F-beta-D-Fructosylsucrose + D-glucose | cytosol | - | BWG_RS04365 or WP_001307697.1 | -
beta-glucoside kinase, cellobiose kinase | ATP + cellobiose => 6-Phospho-beta-D-glucosyl-(1,4)-D-glucose + ADP + H+ | cytosol | - | WP_001116592.1 or BWG_RS05295 | -
glycogen synthase (ADPGlc) | ADP alpha-D-glucoside(2-) => ADP + Glycogen + H+ | cytosol | 2.4.1.21 | BWG_RS17225 | -
glycogen phosphorylase | Glycogen + phosphate => D-Glucose 1-phosphate | cytosol | - | (WP_000081909.1 or BWG_RS17170) or (BWG_RS17220 or WP_000993449.1) | -
3 phospho D glyceroyl phosphate alpha D glucose 1 phosphate 6 phosphotransferase | 3-Phospho-D-glyceroyl phosphate + D-Glucose 1-phosphate => 3-Phospho-D-glycerate + Alpha-D-Glucose 1,6-bisphosphate | cytosol | - | BWG_RS19810 | -
D Glucose 1 phosphate D glucose 1 phosphate 6 phosphotransferase irreversible | 2 D-Glucose 1-phosphate + H+ => Alpha-D-Glucose 1,6-bisphosphate + D-glucose | cytosol | - | WP_000037562.1 | -
Maltodextrin phosphorylase (maltopentaose) | maltopentaose + phosphate <=> D-Glucose 1-phosphate + Maltotetraose | cytosol | 2.4.1.1 | BWG_RS17170 or WP_000081909.1 | -
Maltodextrin phosphorylase (maltohexaose) | Maltohexaose + phosphate <=> D-Glucose 1-phosphate + maltopentaose | cytosol | 2.4.1.1 | WP_000081909.1 or BWG_RS17170 | -
Maltodextrin phosphorylase (maltoheptaose) | maltoheptaose + phosphate <=> D-Glucose 1-phosphate + Maltohexaose | cytosol | 2.4.1.1 | WP_000081909.1 or BWG_RS17170 | -
Amylomaltase (maltohexaose) | Maltose + Maltohexaose => D-glucose + maltoheptaose | cytosol | 2.4.1.25 | BWG_RS17165 | -
Amylomaltase (maltopentaose) | Maltose + maltopentaose => D-glucose + Maltohexaose | cytosol | 2.4.1.25 | BWG_RS17165 | -
Amylomaltase (maltotetraose) | Maltose + Maltotetraose => D-glucose + maltopentaose | cytosol | 2.4.1.25 | BWG_RS17165 | -
maltose-6-phosphate hydrolase | H2O + Maltose 6-phosphate => D-Glucose 6-phosphate + D-glucose | cytosol | 3.2.1.122 | - | -
alpha,alpha-trehalose-phosphate synthase (UDP-forming) | D-Glucose 6-phosphate + UDPglucose => H+ + alpha,alpha-Trehalose 6-phosphate + UDP | cytosol | 2.4.1.15 | BWG_RS09390 | -
trehalose-6-phosphate hydrolase | H2O + alpha,alpha-Trehalose 6-phosphate => D-Glucose 6-phosphate + D-glucose | cytosol | 3.2.1.93 | BWG_RS21845 | -
trehalose-phosphatase | H2O + alpha,alpha-Trehalose 6-phosphate => phosphate + Trehalose | cytosol | 3.1.3.12 | WP_001295645.1 or BWG_RS09395 | -
maltose trehalose isomerase | Trehalose <=> Maltose | cytosol | 5.4.99.16 | WP_000073223.1 or BWG_RS14615 | -
Amylomaltase (maltotriose) | Maltose + maltotriose => D-glucose + Maltotetraose | cytosol | 2.4.1.25 | BWG_RS17165 | -
Alpha-Glucosidase | H2O + Maltose => 2 D-glucose | cytosol | 3.2.1.20 | (WP_000380843.1 or WP_000695487.1) or BWG_RS01615 or BWG_RS03320 | -
maltose O-acetyltransferase | Acetyl-CoA + Maltose <=> Acetyl-maltose + CoA | cytosol | 2.3.1.79 | BWG_RS01900 or WP_000102564.1 | -
Alpha, Alpha-Trehalase | H2O + Trehalose => 2 D-glucose | cytosol | 3.2.1.28 | (WP_000934216.1 or WP_000841714.1 or BWG_RS05665) or BWG_RS17705 or (WP_000945878.1 or BWG_RS07920) | -
UDPglucose Pyrophosphohydrolase | H2O + UDPglucose => D-Glucose 1-phosphate + 2 H+ + UMP | cytosol | 3.6.1.45, 3.6.1.8, 3.6.1.9 | BWG_RS02010 | -